Cardiolipin Biosynthesis CL(18:0/14:0/20:3(11Z,14Z,17Z)/20:5(5Z,8Z,11Z,14Z,17Z)) (SMP0211948)

Organism: Homo sapiens
Category: Metabolite Pathway / Metabolic

Reactions among these elements
1. Dihydroxyacetone phosphate + NADH => Glycerol 3-phosphate + NAD; catalysed by Glycerol-3-phosphate dehydrogenase [NAD(+)], cytoplasmic (GPD1)

Proteins
Glycerol-3-phosphate dehydrogenase [NAD(+)], cytoplasmic (GPD1, P21695); 1-Acyl-sn-glycerol-3-phosphate acyltransferase epsilon (AGPAT5, Q9NUQ2); Phosphatidate cytidylyltransferase 2 (CDS2, O95674); CDP-diacylglycerol--glycerol-3-phosphate 3-phosphatidyltransferase, mitochondrial (PGS1, Q32NB8); Phosphatidylglycerophosphatase and protein-tyrosine phosphatase 1 (PTPMT1, Q8WUK0); Cardiolipin synthase (CRLS1, Q9UJA2); Glycerol-3-phosphate acyltransferase

Genes in the diagram
GPAM

Metabolites
CDP-DG(18:0/14:0); Coenzyme A; Cytidine monophosphate; Cytidine triphosphate; Dihydroxyacetone phosphate; Glycerol 3-phosphate; Heptadecanoyl-CoA; Hydrogen Ion; LysoPA(18:0/0:0); NAD; NADH; PA(18:0/14:0); PG(16:0/16:0); PGP(18:0/14:0); Phosphate; Pyrophosphate; Tetradecanoyl-CoA ; Water

Description
Cardiolipin (CL) is an important component of the inner mitochondrial membrane where it constitutes about 20% of the total lipid composition. It is essential for the optimal function of numerous enzymes that are involved in mitochondrial energy metabolism (Wikipedia). Cardiolipin biosynthesis occurs mainly in the mitochondria, but there also exists an alternative synthesis route for CDP-diacylglycerol that takes place in the endoplasmic reticulum. This second route may supplement this pathway. All membrane-localized enzymes are coloured dark green in the image. First, dihydroxyacetone phosphate (or glycerone phosphate) from glycolysis is used by the cytosolic enzyme glycerol-3-phosphate dehydrogenase [NAD(+)] to synthesize sn-glycerol 3-phosphate. Second, the mitochondrial outer membrane enzyme glycerol-3-phosphate acyltransferase esterifies an acyl-group to the sn-1 position of sn-glycerol 3-phosphate to form 1-acyl-sn-glycerol 3-phosphate (lysophosphatidic acid or LPA). Third, the enzyme 1-acyl-sn-glycerol-3-phosphate acyltransferase converts LPA into phosphatidic acid (PA or 1,2-diacyl-sn-glycerol 3-phosphate) by esterifying an acyl-group to the sn-2 position of the glycerol backbone. PA is then transferred to the inner mitochondrial membrane to continue cardiolipin synthesis. Fourth, magnesium-dependent phosphatidate cytidylyltransferase catalyzes the conversion of PA into CDP-diacylglycerol. Fifth, CDP-diacylglycerol--glycerol-3-phosphate 3-phosphatidyltransferase synthesizes phosphatidylglycerophosphate (PGP). Sixth, phosphatidylglycerophosphatase and protein-tyrosine phosphatase dephosphorylates PGP to form phosphatidylglycerol (PG). Last, cardiolipin synthase catalyzes the synthesis of cardiolipin by transferring a phosphatidyl group from a second CDP-diacylglycerol to PG. It requires a divalent metal cation cofactor.

References
PMID 16678169, PMID 21173190, PMID 22409430, PMID 16460752, PMID 24549054, PMID 7772607, PMID 14702039, PMID 17974005